One subsystem of manualGapfilling (sysbiolux/ISB705MetabolicNetworkModeling), a genome-scale metabolic model of Arabidopsis thaliana: 16 reactions and 79 genes.

reaction | equation | compartment | EC | gene rule | PMID
(R)-Mevalonate:NADP+ oxidoreductase (CoA acylating) | (S)-3-Hydroxy-3-methylglutaryl-CoA + 2 H+_c + 2 NADPH -> (R)-Mevalonate + CoA_c + 2 NADP+ | unknownCompartment3 | - | HMG1 [AT1G76490] or HMG2 [AT2G17370] | -
ATP:(R)-mevalonate 5-phosphotransferase | (R)-Mevalonate + ATP_c -> (R)-5-Phosphomevalonate + ADP_c | unknownCompartment3 | - | MK [AT5G27450] | -
ATP:(R)-5-phosphomevalonate phosphotransferase | (R)-5-Phosphomevalonate + ATP_c -> (R)-5-Diphosphomevalonate + ADP_c | unknownCompartment3 | - | AT1G31910 | -
ATP:(R)-5-diphosphomevalonate carboxy-lyase (dehydrating) | (R)-5-Diphosphomevalonate + ATP_c -> ADP_c + CO2_c + Isopentenyl diphosphate + Orthophosphate_c | unknownCompartment3 | - | MVD1 [AT2G38700] or AT3G54250 | -
rxn11619 | Phytoene -> Hydrogen + Phytofluene | unknownCompartment3 | - | PDS3 [AT4G14210] | -
rxn11620 | Phytofluene -> zeta-Carotene | unknownCompartment3 | - | PDS3 [AT4G14210] | -
zeta-Carotene, hydrogen-donor:oxygen oxidoreductase | zeta-Carotene -> Hydrogen + Neurosporene | unknownCompartment3 | - | ZDS [AT3G04870] | -
Neurosporene, hydrogen-donor:oxygen oxidoreductase | Neurosporene + Oxygen_c + Reduced acceptor -> Acceptor + 2 H2O_c + Lycopene | unknownCompartment3 | - | ZDS [AT3G04870] | -
rxn11625 | Acceptor + H+_c + Neurosporene -> Reduced acceptor + beta-Zeacarotene | unknownCompartment3 | - | CYP78A8 [AT1G01190] or CYP86A4 [AT1G01600] or CYP77B1 [AT1G11600] or CYP71A18 [AT1G11610] or CYP71B28 [AT1G13090] or CYP71B29 [AT1G13100] or CYP78A5 [AT1G13710] or CYP71A12 [AT2G30750] or CYP71A13 [AT2G30770] or LYC [AT3G10230] or CYP90D1 [AT3G13730] or CYP71B16 [AT3G26150] or CYP71B17 [AT3G26160] or CYP71B19 [AT3G26170] or CYP71B21 [AT3G26190] or CYP71B22 [AT3G26200] or CYP71B23 [AT3G26210] or CYP71B3 [AT3G26220] or CYP71B24 [AT3G26230] or CYP71B25 [AT3G26270] or CYP71B4 [AT3G26280] or CYP71B26 [AT3G26290] or CYP71B34 [AT3G26300] or CYP71B35 [AT3G26310] or CYP71B36 [AT3G26320] or PAD3 [AT3G26830] or BR6OX2 [AT3G30180] or CYP71B38 [AT3G44250] or BT2 [AT3G48360] or CYP76G1 [AT3G52970] or CYP71B5 [AT3G53280] or CYP71B30P [AT3G53290] or CYP71B31 [AT3G53300] or CYP94D2 [AT3G56630] or DES-1-LIKE [AT4G04930] or CYP71A19 [AT4G13290] or CYP71A20 [AT4G13310] or CYP705A2 [AT4G15350] or CYP705A3 [AT4G15360] or CYP82C4 [AT4G31940] or FAH1 [AT4G36220] or ROT3 [AT4G36380] or CYP81H1 [AT4G37310] or CYP81D5 [AT4G37320] or CYP81D4 [AT4G37330] or CYP81D3 [AT4G37340] or CYP81D2 [AT4G37360] or CYP81D8 [AT4G37370] or CYP81F3 [AT4G37400] or CYP81F4 [AT4G37410] or CYP91A2 [AT4G37430] or CYP84A4 [AT5G04330] or CYP77A9 [AT5G04630] or CYP77A4 [AT5G04660] or CPD [AT5G05690] or CYP78A7 [AT5G09970] or CYP86B1 [AT5G23190] or CYP71A15 [AT5G24950] or CYP71A14 [AT5G24960] or CYP71B11 [AT5G25120] or CYP71B12 [AT5G25130] or CYP71B13 [AT5G25140] or CYP71B14 [AT5G25180] or CYP81D1 [AT5G36220] or BR6OX1 [AT5G38970] or CYP71A16 [AT5G42590] or CYP96A4 [AT5G52320] or LUT2 [AT5G57030] or CYP81F2 [AT5G57220] or CYP71B10 [AT5G57260] or CYP86A1 [AT5G58860] | -
rxn11626 | Acceptor + beta-Zeacarotene -> Hydrogen + Reduced acceptor + gamma-Carotene | unknownCompartment3 | - | ZDS [AT3G04870] | -
rxn03646 | Lycopene <-> gamma-Carotene | unknownCompartment3 | - | CYP78A8 [AT1G01190] or CYP86A4 [AT1G01600] or CYP77B1 [AT1G11600] or CYP71A18 [AT1G11610] or CYP71B28 [AT1G13090] or CYP71B29 [AT1G13100] or CYP78A5 [AT1G13710] or CYP71A12 [AT2G30750] or CYP71A13 [AT2G30770] or LYC [AT3G10230] or CYP90D1 [AT3G13730] or CYP71B16 [AT3G26150] or CYP71B17 [AT3G26160] or CYP71B19 [AT3G26170] or CYP71B21 [AT3G26190] or CYP71B22 [AT3G26200] or CYP71B23 [AT3G26210] or CYP71B3 [AT3G26220] or CYP71B24 [AT3G26230] or CYP71B25 [AT3G26270] or CYP71B4 [AT3G26280] or CYP71B26 [AT3G26290] or CYP71B34 [AT3G26300] or CYP71B35 [AT3G26310] or CYP71B36 [AT3G26320] or PAD3 [AT3G26830] or BR6OX2 [AT3G30180] or CYP71B38 [AT3G44250] or BT2 [AT3G48360] or CYP76G1 [AT3G52970] or CYP71B5 [AT3G53280] or CYP71B30P [AT3G53290] or CYP71B31 [AT3G53300] or CYP94D2 [AT3G56630] or DES-1-LIKE [AT4G04930] or CYP71A19 [AT4G13290] or CYP71A20 [AT4G13310] or CYP705A2 [AT4G15350] or CYP705A3 [AT4G15360] or CYP82C4 [AT4G31940] or FAH1 [AT4G36220] or ROT3 [AT4G36380] or CYP81H1 [AT4G37310] or CYP81D5 [AT4G37320] or CYP81D4 [AT4G37330] or CYP81D3 [AT4G37340] or CYP81D2 [AT4G37360] or CYP81D8 [AT4G37370] or CYP81F3 [AT4G37400] or CYP81F4 [AT4G37410] or CYP91A2 [AT4G37430] or CYP84A4 [AT5G04330] or CYP77A9 [AT5G04630] or CYP77A4 [AT5G04660] or CPD [AT5G05690] or CYP78A7 [AT5G09970] or CYP86B1 [AT5G23190] or CYP71A15 [AT5G24950] or CYP71A14 [AT5G24960] or CYP71B11 [AT5G25120] or CYP71B12 [AT5G25130] or CYP71B13 [AT5G25140] or CYP71B14 [AT5G25180] or CYP81D1 [AT5G36220] or BR6OX1 [AT5G38970] or CYP71A16 [AT5G42590] or CYP96A4 [AT5G52320] or LUT2 [AT5G57030] or CYP81F2 [AT5G57220] or CYP71B10 [AT5G57260] or CYP86A1 [AT5G58860] | -
R06965_c | gamma-Carotene -> alpha-Carotene | unknownCompartment3 | - | CYP78A8 [AT1G01190] or CYP86A4 [AT1G01600] or CYP77B1 [AT1G11600] or CYP71A18 [AT1G11610] or CYP71B28 [AT1G13090] or CYP71B29 [AT1G13100] or CYP78A5 [AT1G13710] or CYP71A12 [AT2G30750] or CYP71A13 [AT2G30770] or LYC [AT3G10230] or CYP90D1 [AT3G13730] or CYP71B16 [AT3G26150] or CYP71B17 [AT3G26160] or CYP71B19 [AT3G26170] or CYP71B21 [AT3G26190] or CYP71B22 [AT3G26200] or CYP71B23 [AT3G26210] or CYP71B3 [AT3G26220] or CYP71B24 [AT3G26230] or CYP71B25 [AT3G26270] or CYP71B4 [AT3G26280] or CYP71B26 [AT3G26290] or CYP71B34 [AT3G26300] or CYP71B35 [AT3G26310] or CYP71B36 [AT3G26320] or PAD3 [AT3G26830] or BR6OX2 [AT3G30180] or CYP71B38 [AT3G44250] or BT2 [AT3G48360] or CYP76G1 [AT3G52970] or CYP71B5 [AT3G53280] or CYP71B30P [AT3G53290] or CYP71B31 [AT3G53300] or CYP94D2 [AT3G56630] or DES-1-LIKE [AT4G04930] or CYP71A19 [AT4G13290] or CYP71A20 [AT4G13310] or CYP705A2 [AT4G15350] or CYP705A3 [AT4G15360] or CYP82C4 [AT4G31940] or FAH1 [AT4G36220] or ROT3 [AT4G36380] or CYP81H1 [AT4G37310] or CYP81D5 [AT4G37320] or CYP81D4 [AT4G37330] or CYP81D3 [AT4G37340] or CYP81D2 [AT4G37360] or CYP81D8 [AT4G37370] or CYP81F3 [AT4G37400] or CYP81F4 [AT4G37410] or CYP91A2 [AT4G37430] or CYP84A4 [AT5G04330] or CYP77A9 [AT5G04630] or CYP77A4 [AT5G04660] or CPD [AT5G05690] or CYP78A7 [AT5G09970] or CYP86B1 [AT5G23190] or CYP71A15 [AT5G24950] or CYP71A14 [AT5G24960] or CYP71B11 [AT5G25120] or CYP71B12 [AT5G25130] or CYP71B13 [AT5G25140] or CYP71B14 [AT5G25180] or CYP81D1 [AT5G36220] or BR6OX1 [AT5G38970] or CYP71A16 [AT5G42590] or CYP96A4 [AT5G52320] or LUT2 [AT5G57030] or CYP81F2 [AT5G57220] or CYP71B10 [AT5G57260] or CYP86A1 [AT5G58860] | -
rxn04772 | Lycopene -> delta-Carotene | unknownCompartment3 | - | CYP78A8 [AT1G01190] or CYP86A4 [AT1G01600] or CYP77B1 [AT1G11600] or CYP71A18 [AT1G11610] or CYP71B28 [AT1G13090] or CYP71B29 [AT1G13100] or CYP78A5 [AT1G13710] or CYP71A12 [AT2G30750] or CYP71A13 [AT2G30770] or LYC [AT3G10230] or CYP90D1 [AT3G13730] or CYP71B16 [AT3G26150] or CYP71B17 [AT3G26160] or CYP71B19 [AT3G26170] or CYP71B21 [AT3G26190] or CYP71B22 [AT3G26200] or CYP71B23 [AT3G26210] or CYP71B3 [AT3G26220] or CYP71B24 [AT3G26230] or CYP71B25 [AT3G26270] or CYP71B4 [AT3G26280] or CYP71B26 [AT3G26290] or CYP71B34 [AT3G26300] or CYP71B35 [AT3G26310] or CYP71B36 [AT3G26320] or PAD3 [AT3G26830] or BR6OX2 [AT3G30180] or CYP71B38 [AT3G44250] or BT2 [AT3G48360] or CYP76G1 [AT3G52970] or CYP71B5 [AT3G53280] or CYP71B30P [AT3G53290] or CYP71B31 [AT3G53300] or CYP94D2 [AT3G56630] or DES-1-LIKE [AT4G04930] or CYP71A19 [AT4G13290] or CYP71A20 [AT4G13310] or CYP705A2 [AT4G15350] or CYP705A3 [AT4G15360] or CYP82C4 [AT4G31940] or FAH1 [AT4G36220] or ROT3 [AT4G36380] or CYP81H1 [AT4G37310] or CYP81D5 [AT4G37320] or CYP81D4 [AT4G37330] or CYP81D3 [AT4G37340] or CYP81D2 [AT4G37360] or CYP81D8 [AT4G37370] or CYP81F3 [AT4G37400] or CYP81F4 [AT4G37410] or CYP91A2 [AT4G37430] or CYP84A4 [AT5G04330] or CYP77A9 [AT5G04630] or CYP77A4 [AT5G04660] or CPD [AT5G05690] or CYP78A7 [AT5G09970] or CYP86B1 [AT5G23190] or CYP71A15 [AT5G24950] or CYP71A14 [AT5G24960] or CYP71B11 [AT5G25120] or CYP71B12 [AT5G25130] or CYP71B13 [AT5G25140] or CYP71B14 [AT5G25180] or CYP81D1 [AT5G36220] or BR6OX1 [AT5G38970] or CYP71A16 [AT5G42590] or CYP96A4 [AT5G52320] or LUT2 [AT5G57030] or CYP81F2 [AT5G57220] or CYP71B10 [AT5G57260] or CYP86A1 [AT5G58860] | -
rxn04771 | delta-Carotene -> alpha-Carotene | unknownCompartment3 | - | CYP78A8 [AT1G01190] or CYP86A4 [AT1G01600] or CYP77B1 [AT1G11600] or CYP71A18 [AT1G11610] or CYP71B28 [AT1G13090] or CYP71B29 [AT1G13100] or CYP78A5 [AT1G13710] or CYP71A12 [AT2G30750] or CYP71A13 [AT2G30770] or LYC [AT3G10230] or CYP90D1 [AT3G13730] or CYP71B16 [AT3G26150] or CYP71B17 [AT3G26160] or CYP71B19 [AT3G26170] or CYP71B21 [AT3G26190] or CYP71B22 [AT3G26200] or CYP71B23 [AT3G26210] or CYP71B3 [AT3G26220] or CYP71B24 [AT3G26230] or CYP71B25 [AT3G26270] or CYP71B4 [AT3G26280] or CYP71B26 [AT3G26290] or CYP71B34 [AT3G26300] or CYP71B35 [AT3G26310] or CYP71B36 [AT3G26320] or PAD3 [AT3G26830] or BR6OX2 [AT3G30180] or CYP71B38 [AT3G44250] or BT2 [AT3G48360] or CYP76G1 [AT3G52970] or CYP71B5 [AT3G53280] or CYP71B30P [AT3G53290] or CYP71B31 [AT3G53300] or CYP94D2 [AT3G56630] or DES-1-LIKE [AT4G04930] or CYP71A19 [AT4G13290] or CYP71A20 [AT4G13310] or CYP705A2 [AT4G15350] or CYP705A3 [AT4G15360] or CYP82C4 [AT4G31940] or FAH1 [AT4G36220] or ROT3 [AT4G36380] or CYP81H1 [AT4G37310] or CYP81D5 [AT4G37320] or CYP81D4 [AT4G37330] or CYP81D3 [AT4G37340] or CYP81D2 [AT4G37360] or CYP81D8 [AT4G37370] or CYP81F3 [AT4G37400] or CYP81F4 [AT4G37410] or CYP91A2 [AT4G37430] or CYP84A4 [AT5G04330] or CYP77A9 [AT5G04630] or CYP77A4 [AT5G04660] or CPD [AT5G05690] or CYP78A7 [AT5G09970] or CYP86B1 [AT5G23190] or CYP71A15 [AT5G24950] or CYP71A14 [AT5G24960] or CYP71B11 [AT5G25120] or CYP71B12 [AT5G25130] or CYP71B13 [AT5G25140] or CYP71B14 [AT5G25180] or CYP81D1 [AT5G36220] or BR6OX1 [AT5G38970] or CYP71A16 [AT5G42590] or CYP96A4 [AT5G52320] or LUT2 [AT5G57030] or CYP81F2 [AT5G57220] or CYP71B10 [AT5G57260] or CYP86A1 [AT5G58860] | -
rxn04769 | Neurosporene -> alpha-Zeacarotene | unknownCompartment3 | - | CYP78A8 [AT1G01190] or CYP86A4 [AT1G01600] or CYP77B1 [AT1G11600] or CYP71A18 [AT1G11610] or CYP71B28 [AT1G13090] or CYP71B29 [AT1G13100] or CYP78A5 [AT1G13710] or CYP71A12 [AT2G30750] or CYP71A13 [AT2G30770] or LYC [AT3G10230] or CYP90D1 [AT3G13730] or CYP71B16 [AT3G26150] or CYP71B17 [AT3G26160] or CYP71B19 [AT3G26170] or CYP71B21 [AT3G26190] or CYP71B22 [AT3G26200] or CYP71B23 [AT3G26210] or CYP71B3 [AT3G26220] or CYP71B24 [AT3G26230] or CYP71B25 [AT3G26270] or CYP71B4 [AT3G26280] or CYP71B26 [AT3G26290] or CYP71B34 [AT3G26300] or CYP71B35 [AT3G26310] or CYP71B36 [AT3G26320] or PAD3 [AT3G26830] or BR6OX2 [AT3G30180] or CYP71B38 [AT3G44250] or BT2 [AT3G48360] or CYP76G1 [AT3G52970] or CYP71B5 [AT3G53280] or CYP71B30P [AT3G53290] or CYP71B31 [AT3G53300] or CYP94D2 [AT3G56630] or DES-1-LIKE [AT4G04930] or CYP71A19 [AT4G13290] or CYP71A20 [AT4G13310] or CYP705A2 [AT4G15350] or CYP705A3 [AT4G15360] or CYP82C4 [AT4G31940] or FAH1 [AT4G36220] or ROT3 [AT4G36380] or CYP81H1 [AT4G37310] or CYP81D5 [AT4G37320] or CYP81D4 [AT4G37330] or CYP81D3 [AT4G37340] or CYP81D2 [AT4G37360] or CYP81D8 [AT4G37370] or CYP81F3 [AT4G37400] or CYP81F4 [AT4G37410] or CYP91A2 [AT4G37430] or CYP84A4 [AT5G04330] or CYP77A9 [AT5G04630] or CYP77A4 [AT5G04660] or CPD [AT5G05690] or CYP78A7 [AT5G09970] or CYP86B1 [AT5G23190] or CYP71A15 [AT5G24950] or CYP71A14 [AT5G24960] or CYP71B11 [AT5G25120] or CYP71B12 [AT5G25130] or CYP71B13 [AT5G25140] or CYP71B14 [AT5G25180] or CYP81D1 [AT5G36220] or BR6OX1 [AT5G38970] or CYP71A16 [AT5G42590] or CYP96A4 [AT5G52320] or LUT2 [AT5G57030] or CYP81F2 [AT5G57220] or CYP71B10 [AT5G57260] or CYP86A1 [AT5G58860] | -
rxn04770 | alpha-Zeacarotene -> delta-Carotene | unknownCompartment3 | - | ZDS [AT3G04870] | -

Genes: MVD1, AT3G54250, HMG1, HMG2, MK, AT1G31910, PDS3, ZDS, CYP78A8, CYP86A4, CYP77B1, CYP71A18, CYP71B28, CYP71B29, CYP78A5, CYP71A12, CYP71A13, LYC, CYP90D1, CYP71B16, CYP71B17, CYP71B19, CYP71B21, CYP71B22, CYP71B23, CYP71B3, CYP71B24, CYP71B25, CYP71B4, CYP71B26, CYP71B34, CYP71B35, CYP71B36, PAD3, BR6OX2, CYP71B38, BT2, CYP76G1, CYP71B5, CYP71B30P, CYP71B31, CYP94D2, DES-1-LIKE, CYP71A19, CYP71A20, CYP705A2, CYP705A3, CYP82C4, FAH1, ROT3, CYP81H1, CYP81D5, CYP81D4, CYP81D3, CYP81D2, CYP81D8, CYP81F3, CYP81F4, CYP91A2, CYP84A4, CYP77A9, CYP77A4, CPD, CYP78A7, CYP86B1, CYP71A15, CYP71A14, CYP71B11, CYP71B12, CYP71B13, CYP71B14, CYP81D1, BR6OX1, CYP71A16, CYP96A4, LUT2, CYP81F2, CYP71B10, CYP86A1

Subsystem: Biosynthesis of steroids